Organism: Mus musculus
Category: Metabolic

Summary:
A triglyceride (TG, triacylglycerol, TAG, or triacylglyceride) is an ester derived from glycerol and three fatty acids. Triglycerides are the main constituents of body fat in humans and other animals, as well as vegetable fat. They are also present in the blood to enable the bidirectional transference of adipose fat and blood glucose from the liver, and are a major component of human skin oils (Wikipedia). De novo biosynthesis of triglycerides is also known as the phosphatidic acid pathway, and it is mainly associated with the liver and adipose tissue. All membrane-localized enzymes are coloured dark green in the image. First, dihydroxyacetone phosphate (or glycerone phosphate) from glycolysis is used by the cytosolic enzyme glycerol-3-phosphate dehydrogenase [NAD(+)] to synthesize sn-glycerol 3-phosphate. Second, the mitochondrial outer membrane enzyme glycerol-3-phosphate acyltransferase esterifies an acyl-group to the sn-1 position of sn-glycerol 3-phosphate to form 1-acyl-sn-glycerol 3-phosphate (lysophosphatidic acid or LPA). The next three steps are localized to the endoplasmic reticulum membrane. The enzyme 1-acyl-sn-glycerol-3-phosphate acyltransferase converts LPA into phosphatidic acid (1,2-diacyl-sn-glycerol 3-phosphate) by esterifying an acyl-group to the sn-2 position of the glycerol backbone. Next, magnesium-dependent phosphatidate phosphatase catalyzes the conversion of phosphatidic acid into diacylglycerol. Last, the enzyme diacylglycerol O-acyltransferase synthesizes triacylglycerol from diacylglycerol and a fatty acyl-CoA.

Steps:
1. NADH + Dihydroxyacetone phosphate + Hydrogen Ion => NAD + Glycerol 3-phosphate; catalysed by Glycerol-3-phosphate dehydrogenase [NAD(+)], cytoplasmic (Gpd1)
2. Isoheneicosanoyl-CoA + Glycerol 3-phosphate => Coenzyme A + LPA(i-21:0/0:0); catalysed by Glycerol-3-phosphate acyltransferase 1, mitochondrial (Gpam)
3. Transport: LPA(i-21:0/0:0) [Mitochondrial Outer Membrane] => LPA(i-21:0/0:0) [Endoplasmic Reticulum Membrane]
4. Isooctadecanoyl-CoA + LPA(i-21:0/0:0) => Coenzyme A + PA(i-21:0/i-18:0); catalysed by 1-acyl-sn-glycerol-3-phosphate acyltransferase beta (Agpat2)
5. Water + PA(i-21:0/i-18:0) => DG(i-21:0/i-18:0/0:0) + Phosphate; catalysed by Phosphatidate phosphatase LPIN1 (Lpin1)
6. DG(i-21:0/i-18:0/0:0) + Isooctadecanoyl-CoA => Coenzyme A + TG(i-21:0/i-18:0/i-18:0); catalysed by Diacylglycerol O-acyltransferase 1 (Dgat1)

Linked pathways:
Glycolysis via Dihydroxyacetone phosphate

Proteins:
Diacylglycerol O-acyltransferase 1 (Dgat1, Q9Z2A7); Glycerol-3-phosphate acyltransferase 1, mitochondrial (Gpam, Q61586); Phosphatidate phosphatase LPIN1 (Lpin1, Q91ZP3); 1-acyl-sn-glycerol-3-phosphate acyltransferase beta (Agpat2, Q8K3K7); Glycerol-3-phosphate dehydrogenase [NAD(+)], cytoplasmic (Gpd1, P13707)

Metabolites:
Coenzyme A; DG(i-21:0/i-18:0/0:0); Dihydroxyacetone phosphate; Glycerol 3-phosphate; Hydrogen Ion; Isoheneicosanoyl-CoA; Isooctadecanoyl-CoA; LPA(i-21:0/0:0); NAD; NADH; PA(i-21:0/i-18:0); Phosphate; TG(i-21:0/i-18:0/i-18:0); Water

Pathway: De Novo Triacylglycerol Biosynthesis TG(i-21:0/i-18:0/i-18:0) (SMP0104154, PW105194)